A KEGG organism pathway
Organism: Iamia majanohamensis (Prokaryotes > Bacteria > Actinomycetota > Iamia) (part 2 of 2)
The steps and any description are KEGG's general ones. This genome's genes are matched to them by orthology.

[Further reactions]
- 2-Oxoglutarate <=> Succinyl-CoA. 2-Oxoglutarate + CoA + NAD+ <=> Succinyl-CoA + CO2 + NADH + H+ (R08549, EC 1.2.1.105). Catalysed by dihydrolipoyl dehydrogenase: lpdA; multifunctional 2-oxoglutarate metabolism enzyme: PO878_13310.
- L-Glutamate <=> 4-Aminobutanoate. L-Glutamate <=> 4-Aminobutanoate + CO2 (R00261, EC 4.1.1.15). Catalysed by glutamate decarboxylase: PO878_20105.
- 4-Aminobutanoate <=> Succinate semialdehyde. 4-Aminobutanoate + 2-Oxoglutarate <=> Succinate semialdehyde + L-Glutamate (R01648, EC 2.6.1.19). Catalysed by 4-aminobutyrate aminotransferase: PO878_02750.
- L-Glutamate <=> L-Glutamyl-tRNA(Glu). tRNA(Glu) + L-Glutamate + ATP <=> L-Glutamyl-tRNA(Glu) + Diphosphate + AMP (R05578, EC 6.1.1.17). Catalysed by glutamyl-tRNA synthetase: gltX (PO878_17705), gluQRS (PO878_21500).
- L-Glutamyl-tRNA(Glu) <=> (S)-4-Amino-5-oxopentanoate. L-Glutamyl-tRNA(Glu) + NADPH + H+ <=> (S)-4-Amino-5-oxopentanoate + tRNA(Glu) + NADP+ (R04109, EC 1.2.1.70). Catalysed by glutamyl-tRNA reductase: hemA (PO878_19870).
- (S)-4-Amino-5-oxopentanoate <=> 5-Aminolevulinate. 5-Aminolevulinate <=> (S)-4-Amino-5-oxopentanoate (R02272, EC 5.4.3.8). Catalysed by glutamate-1-semialdehyde 2,1-aminomutase: PO878_19835.
- 5-Aminolevulinate <=> Porphobilinogen. 2 5-Aminolevulinate <=> Porphobilinogen + 2 H2O (R00036, EC 4.2.1.24). Catalysed by porphobilinogen synthase: hemB (PO878_19840).
- Porphobilinogen <=> Hydroxymethylbilane. 4 Porphobilinogen + H2O <=> Hydroxymethylbilane + 4 Ammonia (R00084, EC 2.5.1.61). Catalysed by hydroxymethylbilane synthase: hemC (PO878_19865).
- Hydroxymethylbilane <=> Uroporphyrinogen III. Hydroxymethylbilane <=> Uroporphyrinogen III + H2O (R03165, EC 4.2.1.75). Catalysed by uroporphyrinogen III methyltransferase / synthase: cobA (PO878_19860).
- Uroporphyrinogen III <=> Precorrin 2. 2 S-Adenosyl-L-methionine + Uroporphyrinogen III <=> 2 S-Adenosyl-L-homocysteine + Precorrin 2 (R03194, EC 2.1.1.107). Catalysed by uroporphyrinogen III methyltransferase / synthase: cobA.
- Isocitrate <=> 2-Oxoglutarate. Isocitrate + NAD+ <=> 2-Oxoglutarate + CO2 + NADH + H+ (R00709, EC 1.1.1.41). Catalysed by isocitrate dehydrogenase (NAD+): PO878_14675.
- 3-Phospho-D-glycerate <=> 3-Phosphonooxypyruvate. 3-Phospho-D-glycerate + NAD+ <=> 3-Phosphonooxypyruvate + NADH + H+ (R01513, EC 1.1.1.95). Catalysed by D-3-phosphoglycerate dehydrogenase / 2-oxoglutarate reductase: serA (PO878_17810).
- D-Fructose 6-phosphate <=> D-Fructose 1,6-bisphosphate. Diphosphate + D-Fructose 6-phosphate <=> Orthophosphate + D-Fructose 1,6-bisphosphate (R00764, EC 2.7.1.90). Catalysed by ATP-dependent phosphofructokinase / diphosphate-dependent phosphofructokinase: PO878_12175.
- D-Ribose 5-phosphate <=> 5-Phospho-alpha-D-ribose 1-diphosphate. ATP + D-Ribose 5-phosphate <=> AMP + 5-Phospho-alpha-D-ribose 1-diphosphate (R01049, EC 2.7.6.1). Catalysed by ribose-phosphate pyrophosphokinase: PO878_06705.
- L-Serine <=> 5,10-Methylenetetrahydromethanopterin. L-Serine + 5,6,7,8-Tetrahydromethanopterin <=> 5,10-Methylenetetrahydromethanopterin + Glycine + H2O (R09099, EC 2.1.2.1). Catalysed by glycine hydroxymethyltransferase: PO878_18245.
- 2-Phospho-D-glycerate <=> 3-Phospho-D-glycerate (R01518, EC 5.4.2.11, 5.4.2.12). Catalysed by 2,3-bisphosphoglycerate-dependent phosphoglycerate mutase: gpmA (PO878_00900); 2,3-bisphosphoglycerate-dependent phosphoglycerate mutase: PO878_19945; 2,3-bisphosphoglycerate-independent phosphoglycerate mutase: PO878_18300.
- alpha-D-Glucose 6-phosphate <=> beta-D-Fructose 6-phosphate (R02740, EC 5.3.1.9). Catalysed by glucose-6-phosphate isomerase: PO878_19825; glucose/mannose-6-phosphate isomerase: PO878_07235.
- Homogentisate <=> 4-Maleylacetoacetate. Homogentisate + Oxygen <=> 4-Maleylacetoacetate (R02519, EC 1.13.11.5). Catalysed by homogentisate 1,2-dioxygenase: PO878_14460.
- S-(Hydroxymethyl)glutathione <=> S-Formylglutathione. S-(Hydroxymethyl)glutathione + NAD+ <=> S-Formylglutathione + NADH + H+ (R06983, EC 1.1.1.284). Catalysed by S-(hydroxymethyl)glutathione dehydrogenase / alcohol dehydrogenase: PO878_02810, PO878_16435.
- Coenzyme F420 <=> Reduced coenzyme F420. Coenzyme F420 + Hydrogen <=> Reduced coenzyme F420 (R03025, EC 1.12.98.1). Catalysed by coenzyme F420 hydrogenase subunit beta: PO878_03235.
- L-Aspartate 4-semialdehyde <=> (2S,4S)-4-Hydroxy-2,3,4,5-tetrahydrodipicolinate. L-Aspartate 4-semialdehyde + Pyruvate <=> (2S,4S)-4-Hydroxy-2,3,4,5-tetrahydrodipicolinate + H2O (R10147, EC 4.3.3.7). Catalysed by 4-hydroxy-tetrahydrodipicolinate synthase: dapA (PO878_12870).
- Ectoine <=> 5-Hydroxyectoine. Ectoine + 2-Oxoglutarate + Oxygen <=> 5-Hydroxyectoine + Succinate + CO2 (R08050, EC 1.14.11.55). Catalysed by ectoine hydroxylase: thpD (PO878_21295).
- 3-Oxopimeloyl-CoA <=> Glutaryl-CoA. 3-Oxopimeloyl-CoA + CoA <=> Glutaryl-CoA + Acetyl-CoA (R05586, EC 2.3.1.16). Catalysed by acetyl-CoA acyltransferase: PO878_06390, PO878_16950, PO878_00185, PO878_16695.
- Ammonia <=> L-Glutamine. ATP + L-Glutamate + Ammonia <=> ADP + Orthophosphate + L-Glutamine (R00253, EC 6.3.1.2). Catalysed by glutamine synthetase: PO878_10555, glnA (PO878_18835), PO878_18840, PO878_18845, PO878_21395.
- Acrylic acid <=> Acrylamide. Acrylic acid + Ammonia <=> Acrylamide + H2O (R05551, EC 3.5.1.4). Catalysed by amidase: PO878_06070.
- 3'-Phosphoadenylyl sulfate <=> Adenylyl sulfate. 3'-Phosphoadenylyl sulfate + H2O <=> Adenylyl sulfate + Orthophosphate (R00508, EC 3.1.3.7). Catalysed by 3'(2'), 5'-bisphosphate nucleotidase: PO878_13365.
- O-Succinyl-L-homoserine + Hydrogen sulfide <=> L-Homocysteine + Succinate (R01288, EC 2.5.1.48). Catalysed by cystathionine gamma-synthase: PO878_13545.
- Hydrogen sulfide <=> Polysulfide. n Hydrogen sulfide + n Quinone <=> Polysulfide + n Hydroquinone (R10152, EC 1.8.5.4). Catalysed by sulfide:quinone oxidoreductase: PO878_17655.
- D-Glucose 1-phosphate <=> UDP-glucose. UTP + D-Glucose 1-phosphate <=> Diphosphate + UDP-glucose (R00289, EC 2.7.7.9). Catalysed by UTP--glucose-1-phosphate uridylyltransferase: galU (PO878_15705).
- UDP-glucose <=> UDP-glucuronate. UDP-glucose + H2O + 2 NAD+ <=> UDP-glucuronate + 2 NADH + 2 H+ (R00286, EC 1.1.1.22). Catalysed by UDPglucose 6-dehydrogenase: PO878_07665.
- Ethanol <=> Acetaldehyde. Ethanol + NAD+ <=> Acetaldehyde + NADH + H+ (R00754, EC 1.1.1.1). Catalysed by S-(hydroxymethyl)glutathione dehydrogenase / alcohol dehydrogenase: PO878_02810, PO878_16435; alcohol dehydrogenase, propanol-preferring: PO878_02630, PO878_20570.
- D-Fructose 1-phosphate <=> Glycerone phosphate. D-Fructose 1-phosphate <=> Glycerone phosphate + D-Glyceraldehyde (R02568, EC 4.1.2.13). Catalysed by fructose-bisphosphate aldolase, class I: PO878_10335.
- D-Glucose 1-phosphate <=> alpha-D-Glucose. D-Glucose 1-phosphate + H2O <=> alpha-D-Glucose + Orthophosphate (R00947, EC 3.1.3.10). Catalysed by glucose-1-phosphatase: PO878_00320.
- beta-D-Glucose <=> beta-D-Glucose 6-phosphate. ATP + beta-D-Glucose <=> ADP + beta-D-Glucose 6-phosphate (R01600, EC 2.7.1.2). Catalysed by glucokinase: PO878_12095, PO878_12225.
- alpha-D-Glucose <=> alpha-D-Glucose 6-phosphate. ATP + alpha-D-Glucose <=> ADP + alpha-D-Glucose 6-phosphate (R01786, EC 2.7.1.2). Catalysed by glucokinase: PO878_12095, PO878_12225.
- Butanoyl-CoA <=> Crotonoyl-CoA. Butanoyl-CoA + NADP+ <=> Crotonoyl-CoA + NADPH + H+ (R09738, EC 1.3.1.86). Catalysed by crotonyl-CoA reductase: ccrA (PO878_01325).
- Benzoyl phosphate <=> Benzoate. Benzoyl phosphate + H2O <=> Benzoate + Orthophosphate (R01421, EC 3.6.1.7). Catalysed by acylphosphatase: PO878_02095.
- Cholest-4-en-3-one <=> Delta4-Dafachronic acid. Cholest-4-en-3-one + 6 Reduced ferredoxin + 6 H+ + 3 Oxygen <=> Delta4-Dafachronic acid + 6 Oxidized ferredoxin + 4 H2O (R11357, EC 1.14.15.29). Catalysed by cholest-4-en-3-one 26-monooxygenase: PO878_12445, PO878_16050, PO878_16685, PO878_20710.
- Delta4-Dafachronic acid <=> (25S)-3-Oxocholest-4-en-26-oyl-CoA. ATP + Delta4-Dafachronic acid + CoA <=> AMP + Diphosphate + (25S)-3-Oxocholest-4-en-26-oyl-CoA (R10770, EC 6.2.1.42). Catalysed by 3-oxocholest-4-en-26-oate---CoA ligase: PO878_09775, PO878_09780, PO878_10220, PO878_11215, PO878_15200, PO878_16655, PO878_16735, PO878_16800, PO878_17430.
- (25S)-3-Oxocholest-4-en-26-oyl-CoA <=> 3-Oxocholest-4,24-dien-26-oyl-CoA. (25S)-3-Oxocholest-4-en-26-oyl-CoA + Acceptor <=> 3-Oxocholest-4,24-dien-26-oyl-CoA + Reduced acceptor (R13463, EC 1.3.99.-). Catalysed by 3-oxocholest-4-en-26-oyl-CoA dehydrogenase alpha subunit: PO878_16610, PO878_16790; 3-oxocholest-4-en-26-oyl-CoA dehydrogenase beta subunit: PO878_16615, PO878_16785.
- Cholest-4-en-3-one <=> (25R)-3-Oxocholest-4-en-26-oate. Cholest-4-en-3-one + 6 Reduced [2Fe-2S] ferredoxin + 3 Oxygen <=> (25R)-3-Oxocholest-4-en-26-oate + 6 Oxidized [2Fe-2S] ferredoxin + 4 H2O (R11361, EC 1.14.15.28). Catalysed by cholest-4-en-3-one 26-monooxygenase: PO878_00495, PO878_15970.
- (25R)-3-Oxocholest-4-en-26-oate <=> (25R)-3-Oxocholest-4-en-26-oyl-CoA. (25R)-3-Oxocholest-4-en-26-oate + ATP + CoA <=> (25R)-3-Oxocholest-4-en-26-oyl-CoA + AMP + Diphosphate (R13461, EC 6.2.1.42). Catalysed by 3-oxocholest-4-en-26-oate---CoA ligase: PO878_09775, PO878_09780, PO878_10220, PO878_11215, PO878_15200, PO878_16655, PO878_16735, PO878_16800, PO878_17430.
- Pyridoxine <=> Pyridoxal. Pyridoxine + NADP+ <=> Pyridoxal + NADPH + H+ (R01708, EC 1.1.1.65). Catalysed by pyridoxine 4-dehydrogenase: PO878_06170.
- Pyridoxamine <=> Pyridoxal. Pyridoxamine + H2O + Oxygen <=> Pyridoxal + Ammonia + Hydrogen peroxide (R01710, EC 1.4.3.5). Catalysed by pyridoxamine 5'-phosphate oxidase: pdxH (PO878_00475).
- Pyridoxine <=> Pyridoxal. Pyridoxine + Oxygen <=> Pyridoxal + Hydrogen peroxide (R01711, EC 1.4.3.5). Catalysed by pyridoxamine 5'-phosphate oxidase: pdxH.
- O-Phospho-L-homoserine <=> L-Threonine. O-Phospho-L-homoserine + H2O <=> L-Threonine + Orthophosphate (R01466, EC 4.2.3.1). Catalysed by threonine synthase: thrC (PO878_03290).
- L-Threonine <=> Glycine. L-Threonine <=> Glycine + Acetaldehyde (R00751, EC 4.1.2.48). Catalysed by threonine aldolase: PO878_08100.
- L-Homoserine <=> L-Aspartate 4-semialdehyde. L-Homoserine + NAD+ <=> L-Aspartate 4-semialdehyde + NADH + H+ (R01773, EC 1.1.1.3). Catalysed by homoserine dehydrogenase: PO878_03285.
- L-Homoserine <=> L-Aspartate 4-semialdehyde. L-Homoserine + NADP+ <=> L-Aspartate 4-semialdehyde + NADPH + H+ (R01775, EC 1.1.1.3). Catalysed by homoserine dehydrogenase: PO878_03285.
- L-Homoserine <=> O-Succinyl-L-homoserine. Succinyl-CoA + L-Homoserine <=> CoA + O-Succinyl-L-homoserine (R01777, EC 2.3.1.46). Catalysed by homoserine O-acetyltransferase/O-succinyltransferase: PO878_14805.
- 3-[(3aS,4S,7aS)-7a-Methyl-1,5-dioxo-octahydro-1H-inden-4-yl]propanoate <=> 3-[(3aS,4S,7aS)-7a-Methyl-1,5-dioxo-octahydro-1H-inden-4-yl]propanoyl-CoA. ATP + 3-[(3aS,4S,7aS)-7a-Methyl-1,5-dioxo-octahydro-1H-inden-4-yl]propanoate + CoA <=> AMP + Diphosphate + 3-[(3aS,4S,7aS)-7a-Methyl-1,5-dioxo-octahydro-1H-inden-4-yl]propanoyl-CoA (R10769, EC 6.2.1.41). Catalysed by HIP---CoA ligase: PO878_13630.
- 3-[(3aS,4S,7aS)-7a-Methyl-1,5-dioxo-octahydro-1H-inden-4-yl]propanoyl-CoA <=> 3-[(3aS,4S,5R,7aS)-5-Hydroxy-7a-methyl-1-oxooctahydro-1H-inden-4-yl]propanoyl-CoA (R13475, EC 1.1.-.-). Catalysed by hydroxylacyl dehydrogenase: PO878_14345.
- N-Succinyl-LL-2,6-diaminoheptanedioate <=> LL-2,6-Diaminoheptanedioate. N-Succinyl-LL-2,6-diaminoheptanedioate + H2O <=> Succinate + LL-2,6-Diaminoheptanedioate (R02734, EC 3.5.1.18). Catalysed by succinyl-diaminopimelate desuccinylase: dapE (PO878_12670).
- meso-2,6-Diaminoheptanedioate <=> L-Lysine. meso-2,6-Diaminoheptanedioate <=> L-Lysine + CO2 (R00451, EC 4.1.1.20). Catalysed by diaminopimelate decarboxylase: lysA (PO878_03270).
- 2-Carboxy-2,5-dihydro-5-oxofuran-2-acetate <=> 2-Oxo-2,3-dihydrofuran-5-acetate. 2-Carboxy-2,5-dihydro-5-oxofuran-2-acetate <=> 2-Oxo-2,3-dihydrofuran-5-acetate + CO2 (R03470, EC 4.1.1.44). Catalysed by 4-carboxymuconolactone decarboxylase: PO878_16025.
- D-Allose 6-phosphate <=> D-Allulose 6-phosphate (R09030, EC 5.3.1.6). Catalysed by ribose 5-phosphate isomerase B: PO878_06250.
- 3-Hydroxy-3-(4-methylpent-3-en-1-yl)glutaryl-CoA <=> 7-Methyl-3-oxo-6-octenoyl-CoA. 3-Hydroxy-3-(4-methylpent-3-en-1-yl)glutaryl-CoA <=> 7-Methyl-3-oxo-6-octenoyl-CoA + Acetate (R08090, EC 4.1.3.4). Catalysed by hydroxymethylglutaryl-CoA lyase: PO878_11135.
- 7-Methyl-3-oxo-6-octenoyl-CoA <=> 5-Methylhex-4-enoyl-CoA + Acetyl-CoA. 7-Methyl-3-oxo-6-octenoyl-CoA + CoA <=> 5-Methylhex-4-enoyl-CoA + Acetyl-CoA (R08091, EC 2.3.1.16). Catalysed by acetyl-CoA acyltransferase: PO878_06390, PO878_16950, PO878_00185, PO878_16695.
- (2E)-5-Methylhexa-2,4-dienoyl-CoA <=> 3-Hydroxy-5-methylhex-4-enoyl-CoA. (2E)-5-Methylhexa-2,4-dienoyl-CoA + H2O <=> 3-Hydroxy-5-methylhex-4-enoyl-CoA (R08093, EC 4.2.1.17). Catalysed by enoyl-CoA hydratase: PO878_06805, PO878_16855.
- 5-Methyl-3-oxo-4-hexenoyl-CoA <=> 3-Methylcrotonyl-CoA. 5-Methyl-3-oxo-4-hexenoyl-CoA + CoA <=> 3-Methylcrotonyl-CoA + Acetyl-CoA (R08095, EC 2.3.1.16). Catalysed by acetyl-CoA acyltransferase: PO878_06390, PO878_16950, PO878_00185, PO878_16695.
- O-Phospho-L-serine <=> 3-Phosphonooxypyruvate. O-Phospho-L-serine + 2-Oxoglutarate <=> 3-Phosphonooxypyruvate + L-Glutamate (R04173, EC 2.6.1.52). Catalysed by phosphoserine aminotransferase: serC (PO878_17830).
- 2,3,4,5-Tetrahydrodipicolinate <=> (2S,4S)-4-Hydroxy-2,3,4,5-tetrahydrodipicolinate. 2,3,4,5-Tetrahydrodipicolinate + NAD+ + H2O <=> (2S,4S)-4-Hydroxy-2,3,4,5-tetrahydrodipicolinate + NADH + H+ (R04198, EC 1.17.1.8). Catalysed by 4-hydroxy-tetrahydrodipicolinate reductase: dapB (PO878_12900).
- 2,3,4,5-Tetrahydrodipicolinate <=> (2S,4S)-4-Hydroxy-2,3,4,5-tetrahydrodipicolinate. 2,3,4,5-Tetrahydrodipicolinate + NADP+ + H2O <=> (2S,4S)-4-Hydroxy-2,3,4,5-tetrahydrodipicolinate + NADPH + H+ (R04199, EC 1.17.1.8). Catalysed by 4-hydroxy-tetrahydrodipicolinate reductase: dapB.
- 2,3,4,5-Tetrahydrodipicolinate <=> N-Succinyl-2-L-amino-6-oxoheptanedioate. Succinyl-CoA + 2,3,4,5-Tetrahydrodipicolinate + H2O <=> CoA + N-Succinyl-2-L-amino-6-oxoheptanedioate (R04365, EC 2.3.1.117). Catalysed by 2,3,4,5-tetrahydropyridine-2,6-dicarboxylate N-succinyltransferase: PO878_12675.
- N-Succinyl-LL-2,6-diaminoheptanedioate <=> N-Succinyl-2-L-amino-6-oxoheptanedioate. N-Succinyl-LL-2,6-diaminoheptanedioate + 2-Oxoglutarate <=> N-Succinyl-2-L-amino-6-oxoheptanedioate + L-Glutamate (R04475, EC 2.6.1.17). Catalysed by acetylornithine/N-succinyldiaminopimelate aminotransferase: PO878_11440; N-succinyldiaminopimelate aminotransferase: PO878_02430.
- 1,2-Dichloroethane <=> 2-Chloroethanol. 1,2-Dichloroethane + H2O <=> 2-Chloroethanol + Hydrochloric acid (R05284, EC 3.8.1.5). Catalysed by haloalkane dehalogenase: PO878_20680.
- Chloroacetaldehyde <=> Chloroacetic acid. Chloroacetaldehyde + NAD+ + H2O <=> Chloroacetic acid + NADH + H+ (R05286, EC 1.2.1.3). Catalysed by aldehyde dehydrogenase (NAD+): PO878_01870, PO878_10675, PO878_15985, PO878_16605.
- trans-1,3-Dichloropropene <=> trans-3-Chloro-2-propene-1-ol. trans-1,3-Dichloropropene + H2O <=> trans-3-Chloro-2-propene-1-ol + Hydrochloric acid (R05367, EC 3.8.1.5). Catalysed by haloalkane dehalogenase: PO878_20680.
- trans-3-Chloro-2-propene-1-ol <=> trans-3-Chloroallyl aldehyde. trans-3-Chloro-2-propene-1-ol + NAD+ <=> trans-3-Chloroallyl aldehyde + NADH + H+ (R05233, EC 1.1.1.1). Catalysed by S-(hydroxymethyl)glutathione dehydrogenase / alcohol dehydrogenase: PO878_02810, PO878_16435; alcohol dehydrogenase, propanol-preferring: PO878_02630, PO878_20570.
- trans-3-Chloroallyl aldehyde <=> trans-3-Chloroacrylic acid. trans-3-Chloroallyl aldehyde + H2O <=> trans-3-Chloroacrylic acid + 2 H+ (R05237, EC 1.2.1.3). Catalysed by aldehyde dehydrogenase (NAD+): PO878_01870, PO878_10675, PO878_15985, PO878_16605.
- cis-1,3-Dichloropropene <=> cis-3-Chloro-2-propene-1-ol. cis-1,3-Dichloropropene + H2O <=> cis-3-Chloro-2-propene-1-ol + Hydrochloric acid (R05368, EC 3.8.1.5). Catalysed by haloalkane dehalogenase: PO878_20680.
- cis-3-Chloro-2-propene-1-ol <=> cis-3-Chloroallyl aldehyde. cis-3-Chloro-2-propene-1-ol + NAD+ <=> cis-3-Chloroallyl aldehyde + NADH + H+ (R05234, EC 1.1.1.1). Catalysed by S-(hydroxymethyl)glutathione dehydrogenase / alcohol dehydrogenase: PO878_02810, PO878_16435; alcohol dehydrogenase, propanol-preferring: PO878_02630, PO878_20570.
- cis-3-Chloroallyl aldehyde <=> cis-3-Chloroacrylic acid. cis-3-Chloroallyl aldehyde + H2O <=> cis-3-Chloroacrylic acid + 2 H+ (R05238, EC 1.2.1.3). Catalysed by aldehyde dehydrogenase (NAD+): PO878_01870, PO878_10675, PO878_15985, PO878_16605.
- 1,3,4,6-Tetrachloro-1,4-cyclohexadiene <=> 2,4,5-Trichloro-2,5-cyclohexadiene-1-ol. 1,3,4,6-Tetrachloro-1,4-cyclohexadiene + H2O <=> 2,4,5-Trichloro-2,5-cyclohexadiene-1-ol + Hydrochloric acid (R05369, EC 3.8.1.5). Catalysed by haloalkane dehalogenase: PO878_20680.
- 2,4,5-Trichloro-2,5-cyclohexadiene-1-ol <=> 2,5-Dichloro-2,5-cyclohexadiene-1,4-diol. 2,4,5-Trichloro-2,5-cyclohexadiene-1-ol + H2O <=> 2,5-Dichloro-2,5-cyclohexadiene-1,4-diol + Hydrochloric acid (R05370, EC 3.8.1.5). Catalysed by haloalkane dehalogenase: PO878_20680.
- Benzoylacetyl-CoA <=> Benzoyl-CoA. Benzoylacetyl-CoA + CoA <=> Benzoyl-CoA + Acetyl-CoA (R05506, EC 2.3.1.16). Catalysed by acetyl-CoA acyltransferase: PO878_06390, PO878_16950, PO878_00185, PO878_16695.
- Phenylpropanoate <=> cis-3-(Carboxy-ethyl)-3,5-cyclo-hexadiene-1,2-diol. Phenylpropanoate + Oxygen + NADH + H+ <=> cis-3-(Carboxy-ethyl)-3,5-cyclo-hexadiene-1,2-diol + NAD+ (R06782, EC 1.14.12.19). Catalysed by 3-phenylpropionate/trans-cinnamate dioxygenase ferredoxin component: PO878_14970.
- Limonene-1,2-epoxide <=> Limonene-1,2-diol. Limonene-1,2-epoxide + H2O <=> Limonene-1,2-diol (R05784, EC 3.3.2.8). Catalysed by limonene-1,2-epoxide hydrolase: PO878_09450.
- 1-Hydroxymethylnaphthalene <=> 1-Naphthaldehyde. 1-Hydroxymethylnaphthalene + NAD+ <=> 1-Naphthaldehyde + NADH + H+ (R06917, EC 1.1.1.1). Catalysed by S-(hydroxymethyl)glutathione dehydrogenase / alcohol dehydrogenase: PO878_02810, PO878_16435; alcohol dehydrogenase, propanol-preferring: PO878_02630, PO878_20570.
- (2-Naphthyl)methanol <=> 2-Naphthaldehyde. (2-Naphthyl)methanol + NAD+ <=> 2-Naphthaldehyde + NADH + H+ (R06927, EC 1.1.1.1). Catalysed by S-(hydroxymethyl)glutathione dehydrogenase / alcohol dehydrogenase: PO878_02810, PO878_16435; alcohol dehydrogenase, propanol-preferring: PO878_02630, PO878_20570.
- 2-Phenylacetamide <=> Phenylacetic acid. 2-Phenylacetamide + H2O <=> Phenylacetic acid + Ammonia (R02540, EC 3.5.1.4). Catalysed by amidase: PO878_06070.
- beta-1,2,3,4,5,6-Hexachlorocyclohexane <=> beta-2,3,4,5,6-Pentachlorocyclohexanol. beta-1,2,3,4,5,6-Hexachlorocyclohexane + H2O <=> beta-2,3,4,5,6-Pentachlorocyclohexanol + Hydrochloric acid (R07669, EC 3.8.1.5). Catalysed by haloalkane dehalogenase: PO878_20680.
- beta-2,3,4,5,6-Pentachlorocyclohexanol <=> beta-2,3,5,6-Tetrachloro-1,4-cyclohexanediol. beta-2,3,4,5,6-Pentachlorocyclohexanol + H2O <=> beta-2,3,5,6-Tetrachloro-1,4-cyclohexanediol + Hydrochloric acid (R07670, EC 3.8.1.5). Catalysed by haloalkane dehalogenase: PO878_20680.
- Thiobenzamide <=> Thiobenzamide S-oxide. Thiobenzamide + Oxygen + NADPH + H+ <=> Thiobenzamide S-oxide + NADP+ + H2O (R07836, EC 1.14.13.-). Catalysed by monooxygenase: PO878_16145, PO878_21100.
- Thiobenzamide S-oxide <=> Thiobenzamide S,S-dioxide. Thiobenzamide S-oxide + NADPH + H+ + Oxygen <=> Thiobenzamide S,S-dioxide + NADP+ + H2O (R07837, EC 1.14.13.-). Catalysed by monooxygenase: PO878_16145, PO878_21100.
- Benzamide <=> Benzoate. Benzamide + H2O <=> Benzoate + Ammonia (R05590, EC 3.5.1.4). Catalysed by amidase: PO878_06070.
- (4S)-Limonene-1,2-epoxide <=> (1R,2R,4S)-Limonene-1,2-diol. (4S)-Limonene-1,2-epoxide + H2O <=> (1R,2R,4S)-Limonene-1,2-diol (R09387, EC 3.3.2.8). Catalysed by limonene-1,2-epoxide hydrolase: PO878_09450.
- 5-Androstene-3,17-dione <=> Androstenedione (R09955, EC 5.3.3.1). Catalysed by steroid Delta-isomerase: PO878_09280.
- 3,24-Dioxocholest-4-en-26-oyl-CoA <=> 3-Oxochol-4-en-24-oyl-CoA. 3,24-Dioxocholest-4-en-26-oyl-CoA + CoA <=> 3-Oxochol-4-en-24-oyl-CoA + Propanoyl-CoA (R13467, EC 2.3.1.16). Catalysed by acetyl-CoA acyltransferase: PO878_06390, PO878_16950, PO878_00185, PO878_16695.
- 3,22-Dioxochol-4-en-24-oyl-CoA <=> 3-Oxopregnene-20-carboxyl-CoA. 3,22-Dioxochol-4-en-24-oyl-CoA + CoA <=> 3-Oxopregnene-20-carboxyl-CoA + Acetyl-CoA (R13471, EC 2.3.1.16). Catalysed by acetyl-CoA acyltransferase: PO878_06390, PO878_16950, PO878_00185, PO878_16695.
- 3-[(3aS,4S,5R,7aS)-5-Hydroxy-7a-methyl-1-oxooctahydro-1H-inden-4-yl]-3-oxopropanoyl-CoA <=> (3aS,4S,5R,7aS)-5-Hydroxy-7a-methyl-1-oxooctahydro-1H-indene-4-carboxyl-CoA + Acetyl-CoA. 3-[(3aS,4S,5R,7aS)-5-Hydroxy-7a-methyl-1-oxooctahydro-1H-inden-4-yl]-3-oxopropanoyl-CoA + CoA <=> (3aS,4S,5R,7aS)-5-Hydroxy-7a-methyl-1-oxooctahydro-1H-indene-4-carboxyl-CoA + Acetyl-CoA (R13479, EC 2.3.1.16). Catalysed by acetyl-CoA acyltransferase: PO878_06390, PO878_16950, PO878_00185, PO878_16695.
- (3aS,4S,5R,7aS)-5-Hydroxy-7a-methyl-1-oxooctahydro-1H-indene-4-carboxyl-CoA <=> (7aS)-7a-Methyl-1,5-dioxo-2,3,5,6,7,7a-hexahydro-1H-indene-4-carboxyl-CoA (R13480). Catalysed by hydroxylacyl dehydrogenase: PO878_14345; acyl-CoA dehydrogenase: PO878_16965.
- (3R)-2-(2-carboxyethyl)-3-methyl-6-oxocyclohex-1-ene-1-carboxyl-CoA <=> 9-Carboxy-6-methyl-3,7-dioxononanoyl-CoA. (3R)-2-(2-carboxyethyl)-3-methyl-6-oxocyclohex-1-ene-1-carboxyl-CoA + H2O <=> 9-Carboxy-6-methyl-3,7-dioxononanoyl-CoA (R13482, EC 4.1.-.-). Catalysed by COCHEA-CoA hydrolase alpha subunit: PO878_16980; COCHEA-CoA hydrolase beta subunit: PO878_16975.
- 9-Carboxy-6-methyl-3,7-dioxononanoyl-CoA <=> 7-Carboxy-4-methyl-5-oxoheptanoyl-CoA. 9-Carboxy-6-methyl-3,7-dioxononanoyl-CoA + CoA <=> 7-Carboxy-4-methyl-5-oxoheptanoyl-CoA + Acetyl-CoA (R13483, EC 2.3.1.16). Catalysed by acetyl-CoA acyltransferase: PO878_06390, PO878_16950, PO878_00185, PO878_16695.

[Other genes on the map]
- PO878_13230: CaiB/BaiF CoA-transferase family protein [K01796; EC 5.1.99.4]
- PO878_20575: CaiB/BaiF CoA-transferase family protein [K01796; EC 5.1.99.4]
- PO878_14350: acyl-CoA dehydrogenase family protein [K28222; EC 1.3.99.-]
- PO878_15070: SDR family oxidoreductase [K28225; EC 1.1.-.-]
- PO878_16890: SDR family oxidoreductase [K28225; EC 1.1.-.-]
- PO878_16985: enoyl-CoA hydratase family protein [K28227; EC 4.1.-.-]
- PO878_16960: acyl-CoA dehydrogenase family protein [K28230; EC 1.3.99.-]

The pathway described above: Microbial metabolism in diverse environments - Iamia majanohamensis
KEGG pathway ima01120

[Modules complete in this genome]
- Ectoine biosynthesis, aspartate => ectoine (M00033)
- Pentose phosphate pathway (Pentose phosphate cycle) (M00004)
- Pentose phosphate pathway, oxidative phase, glucose-6P => ribulose-5P (M00006)
- Pentose phosphate pathway, non-oxidative phase, fructose-6P => ribose-5P (M00007)
- CAM (Crassulacean acid metabolism), dark (M00168)

[Related pathways]
- Glycolysis / Gluconeogenesis; Citrate cycle (TCA cycle); Pentose phosphate pathway; Fructose and mannose metabolism; Ascorbate and aldarate metabolism; Purine metabolism; Glycine, serine and threonine metabolism; Lysine biosynthesis; Lysine degradation; Tyrosine metabolism; Phenylalanine metabolism; Chlorocyclohexane and chlorobenzene degradation; Benzoate degradation; Fluorobenzoate degradation; Inositol phosphate metabolism; Pyruvate metabolism; Toluene degradation; Chloroalkane and chloroalkene degradation; Naphthalene degradation; Aminobenzoate degradation; Glyoxylate and dicarboxylate metabolism; Styrene degradation; Methane metabolism; Carbon fixation by Calvin cycle; Other carbon fixation pathways; Vitamin B6 metabolism; Nicotinate and nicotinamide metabolism; Limonene degradation; Pinene, camphor and geraniol degradation; Nitrogen metabolism; Sulfur metabolism; Caprolactam degradation; Steroid degradation
